Vitamin B6 metabolism in Veillonella parvula DSM 2008
Subsystem of KBase model GCF_000024945.1, a genome-scale metabolic model of Veillonella parvula DSM 2008. It holds 6 reactions and 3 genes.
The model file names no subsystems; reactions are grouped by the subsystem or pathway that their identifiers have in BiGG, VMH, KEGG or MetaCyc, so a group may be only a fragment of its pathway.

- H2O + NAD + D-Erythrose4-phosphate → NADH + 2 H+ + 4-Phosphoerythronate in the cytosol. D-erythrose 4-phosphate:NAD+ oxidoreductase (EC 1.2.1.72), encoded by VPAR_RS05515.
- ATP + Pyridoxal ⇌ ADP + Pyridoxal phosphate + H+ in the cytosol. ATP:pyridoxal 5'-phosphotransferase (EC 2.7.1.35), encoded by VPAR_RS02450.
- H2O + 4-(Phosphonooxy)-threonine → Phosphate + 4-Hydroxy-L-threonine in the cytosol. O-Phospho-4-hydroxy-L-threonine phospho-lyase (adding water) (EC 4.2.3.1), encoded by VPAR_RS06465.
- ATP + Pyridoxol ⇌ ADP + H+ + Pyridoxine phosphate in the cytosol. ATP:pyridoxine 5'-phosphotransferase (EC 2.7.1.-, 2.7.1.35), encoded by VPAR_RS02450.
- ATP + PM ⇌ ADP + H+ + Pyridoxamine phosphate in the cytosol. ATP:pyridoxal 5'-phosphotransferase (EC 2.7.1.35), encoded by VPAR_RS02450.
- L-Glutamine + Glyceraldehyde3-phosphate + D-Ribulose5-phosphate → 3 H2O + Phosphate + Pyridoxal phosphate + L-Glutamate + H+ in the cytosol. Pyridoxal 5-phosphate synthase, no gene assigned.